One subsystem of ModelinRefCondition_mgdg180_c (bgoli/cbmpy-dev), a genome-scale metabolic model of an organism or community that the file does not name: 3 reactions.
The model file names no subsystems; reactions are grouped by the subsystem or pathway that their identifiers have in BiGG, VMH, KEGG or MetaCyc, so a group may be only a fragment of its pathway.

reaction | equation | compartment | EC | gene rule | PMID
glucosylglycerol-phosphate synthase | Glycerol 3-phosphate + ADPglucose -> ADP + H+ + 2-(beta-D-Glucosyl)-sn-glycerol 3-phosphate | cytosol | 2.4.1.213 | - | -
glucosylglycerol 3-phosphatase | H2O + 2-(beta-D-Glucosyl)-sn-glycerol 3-phosphate -> Phosphate + 2-(beta-D-Glucosyl)-sn-glycerol | cytosol | 3.1.3.69 | - | -
alpha-glucosidase | H2O + Maltose -> 2 D-Glucose | cytosol | 3.2.1.20 | - | -

Subsystem: Starch and sucrose metabolism